179636.0 (lanl/friendlyNets): genome-scale metabolic model of Alicycliphilus denitrificans
File 179636.0.xml in the GitHub repository lanl/friendlyNets.

The model has 1316 reactions, 1230 metabolites and 1102 genes. Metabolites by compartment: cytosol 1146, extracellular space 84.
The model file names no subsystems; reactions are grouped by the subsystem or pathway that their identifiers have in BiGG, VMH, KEGG or MetaCyc, so a group may be only a fragment of its pathway.

Subsystems (reactions, genes):
- Reactions with no subsystem: 341, 262
- Transport: 100, 191
- Exchange and demand reactions: 87, 0
- Purine metabolism: 65, 50
- Pyrimidine metabolism: 36, 28
- Fatty acid biosynthesis: 35, 40
- Porphyrin and chlorophyll metabolism: 32, 28
- Arginine and proline metabolism: 25, 30
- Valine, leucine and isoleucine degradation: 24, 57
- Cysteine and methionine metabolism: 22, 23
- Glycine, serine and threonine metabolism: 21, 36
- Phenylalanine, tyrosine and tryptophan biosynthesis: 19, 17
- Glycolysis / Gluconeogenesis: 18, 49
- Fatty acid elongation: 18, 43
- Alanine, aspartate and glutamate metabolism: 18, 28
- Lipopolysaccharide biosynthesis: 18, 15
- Histidine metabolism: 16, 26
- Glyoxylate and dicarboxylate metabolism: 16, 21
- Folate biosynthesis: 15, 13
- Lysine biosynthesis: 14, 16
- Pantothenate and CoA biosynthesis: 13, 10
- Ubiquinone and other terpenoid-quinone biosynthesis: 13, 14
- Citrate cycle (TCA cycle): 12, 19
- Nicotinate and nicotinamide metabolism: 12, 13
- Fatty Acid Degradation: 12, 86
- Terpenoid backbone biosynthesis: 12, 8
- Pentose phosphate pathway: 12, 13
- Valine, leucine and isoleucine biosynthesis: 11, 18
- Pyruvate metabolism: 11, 17
- Riboflavin metabolism: 10, 5
- Phenylalanine metabolism: 10, 25
- biotin biosynthesis I: 10, 8
- Thiamine metabolism: 9, 7
- Amino sugar and nucleotide sugar metabolism: 9, 7
- One carbon pool by folate: 8, 7
- Peptidoglycan biosynthesis: 7, 5
- Benzoate degradation: 7, 12
- Methane metabolism: 7, 5
- Propanoate metabolism: 7, 17
- molybdenum cofactor biosynthesis: 7, 7
- Vitamin B6 metabolism: 6, 5
- superpathway of chorismate metabolism: 6, 4
- Glutathione metabolism: 5, 11
- Streptomycin biosynthesis: 5, 6
- Fructose and mannose metabolism: 5, 3
- Nitrogen metabolism: 5, 6
- Biotin metabolism: 5, 1
- Pentose and glucuronate interconversions: 4, 7
- beta-Alanine metabolism: 4, 13
- Ascorbate and aldarate metabolism: 4, 3
- Inositol phosphate metabolism: 4, 3
- Glycerophospholipid metabolism: 4, 2
- Carbon fixation in photosynthetic organisms: 4, 6
- Sulfur metabolism: 4, 5
- Carotenoid biosynthesis: 3, 1
- Tyrosine metabolism: 3, 8
- Taurine and hypotaurine metabolism: 3, 6
- Butanoate metabolism: 3, 30
- D-Alanine metabolism: 3, 5
- Galactose metabolism: 3, 3
- Tryptophan metabolism: 3, 2
- D-Glutamine and D-glutamate metabolism: 3, 3
- Synthesis and degradation of ketone bodies: 3, 6
- Glycerolipid metabolism: 3, 16
- cyanophycin metabolism: 3, 2
- 6-hydroxymethyl-dihydropterin diphosphate biosynthesis II (Methanocaldococcus): 3, 0
- ubiquinol-8 biosynthesis (eukaryotic): 3, 0
- glycine biosynthesis II: 3, 0
- L-methionine biosynthesis I: 3, 0
- Lysine degradation: 2, 1
- catechol degradation to beta-ketoadipate: 2, 2
- Carbon fixation pathways in prokaryotes: 2, 4
- Lipoic acid metabolism: 2, 2
- Geraniol degradation: 2, 3
- Phosphonate and phosphinate metabolism: 2, 2
- ATP biosynthesis: 2, 9
- adenosylcobalamin biosynthesis II (aerobic): 2, 2
- aerobic respiration I (cytochrome c): 2, 10
- long-chain fatty acid activation: 2, 25
- bis(guanylyl molybdenum cofactor) biosynthesis: 2, 1
- Lipid A-core biosynthesis (E. coli K-12): 2, 0
- superpathway of fatty acid biosynthesis II (plant): 2, 0
- Biosynthesis of siderophore group nonribosomal peptides: 1, 1
- superpathway of (Kdo)2-lipid A biosynthesis: 1, 1
- (aminomethyl)phosphonate degradation: 1, 1
- Cyanoamino acid metabolism: 1, 4
- L-lysine biosynthesis I: 1, 2
- superoxide radicals degradation: 1, 1
- Starch and sucrose metabolism: 1, 1
- Aminoacyl-tRNA biosynthesis: 1, 1
- rubber biosynthesis: 1, 1
- glycerol degradation V: 1, 1
- formaldehyde oxidation II (glutathione-dependent): 1, 1
- acetoin degradation: 1, 2
- ophiobolin F biosynthesis: 1, 1
- enterobacterial common antigen biosynthesis: 1, 1
- Selenocompound metabolism: 1, 1
- L-valine degradation I: 1, 1
- ketogluconate metabolism: 1, 1
- trehalose biosynthesis I: 1, 1
- Aminobenzoate degradation: 1, 1
- superpathway of histidine, purine, and pyrimidine biosynthesis: 1, 1
- 9-decynoate biosynthesis: 1, 3
- sedoheptulose bisphosphate bypass: 1, 1
- beta-alanine biosynthesis II: 1, 1
- thiamine diphosphate biosynthesis I (E. coli): 1, 1
- thiazole biosynthesis II (aerobic bacteria): 1, 1
- cytidylyl molybdenum cofactor biosynthesis: 1, 1
- prenylated FMNH2 biosynthesis: 1, 1
- guanylyl molybdenum cofactor biosynthesis: 1, 1
- pyruvate fermentation to acetate and lactate I: 1, 5
- bis(tungstenpterin) cofactor biosynthesis: 1, 3
- ethylmalonyl-CoA pathway: 1, 1
- superpathway of carotenoid biosynthesis in plants: 1, 1
- methylerythritol phosphate pathway I: 1, 1
- lipoate biosynthesis and incorporation III (Bacillus): 1, 1
- L-lysine degradation VII: 1, 0
- pyridoxal 5'-phosphate biosynthesis II: 1, 0
- fatty acid elongation -- saturated: 1, 0
- L-histidine degradation V: 1, 0
- superpathway of pentose and pentitol degradation: 1, 0
- mixed acid fermentation: 1, 0
- 2-aminoethylphosphonate degradation II: 1, 0

Biomass reaction biomass: 0.00280616 Siroheme + 0.00280616 Mn2+ + 0.00280616 Zn2+ + 0.0250106 core oligosaccharide lipid A + 0.00280616 Ca2+ + 0.0311453 Stearoylcardiolipin (B. subtilis) + 0.00280616 Calomide + 0.00280616 Tetrahydrofolate + 0.00280616 Ubiquinone-8 + 0.00280616 Heme + 0.00280616 Fe2+ + 0.0250106 Peptidoglycan polymer (n subunits) + 0.00280616 Menaquinone 8 + 0.00280616 Riboflavin + 0.00280616 NAD + 40.1102 ATP + 0.219088 L-Glutamate + 0.0908319 UTP + 0.00280616 FMN + 0.00280616 Spermidine + 0.00280616 CoA + 0.0311453 phosphatidylethanolamine dioctadecanoyl + 0.0311453 Phosphatidylglycerol dioctadecanoyl + 0.00280616 Sulfate + 0.427934 L-Alanine + DNA replication + 0.211073 L-Threonine + 0.00280616 10-Formyltetrahydrofolate + 0.00280616 Pyridoxal phosphate + 0.00280616 BIOT + 0.00280616 ACP + 0.246697 L-Arginine + 0.00280616 S-Adenosyl-L-methionine + 0.0157642 TTP + Protein biosynthesis + 0.135407 GTP + 0.375389 L-Leucine + 0.00280616 GSH + 0.00280616 Co2+ + 0.00280616 Cu2+ + 0.200831 L-Aspartate + 0.184355 L-Proline + 0.0841036 CTP + 0.00280616 2-Demethylmenaquinone 8 + 0.241799 L-Isoleucine + 0.219088 L-Glutamine + 0.00280616 NADP + 0.00280616 5-Methyltetrahydrofolate + 0.50987 Glycine + 0.154519 L-Phenylalanine + RNA transcription + 0.00280616 Putrescine + 0.0162769 dCTP + 0.200831 L-Asparagine + 0.127801 L-Methionine + 0.00280616 UDP-N-acetylglucosamine + 0.0157642 dATP + 0.00280616 Cl- + 0.352233 L-Valine + 0.0250106 Bactoprenyl diphosphate + 0.120677 L-Tyrosine + 0.0472019 L-Tryptophan + 0.0162769 dGTP + 0.00280616 fe3 + 0.0761465 L-Cysteine + 0.00280616 TPP + 0.0792636 L-Histidine + 35.5403 H2O + 0.00280616 FAD + 0.179456 L-Serine + 0.00280616 K+ + 0.285438 L-Lysine + 0.00280616 Mg => Biomass + 0.00280616 apo-ACP + 40 ADP + 40 H+ + 0.4846 PPi + 39.9972 Phosphate + 0.00280616 Dimethylbenzimidazole + 0.0250106 Peptidoglycan polymer (n-1 subunits) + 0.00280616 Cobinamide